Caccosoma_faecigallinarum_corn_gapFilled_adapted (ParkinsonLab/Chicken_microbiome): glycolysis II (from fructose 6-phosphate)
Organism: an organism or community that the file does not name
34 reactions and 9 genes.

1. 2-phospho-D-glycerate hydro-lyase (phosphoenolpyruvate-forming), EC 4.2.1.11
   2-Phospho-D-glycerate <-> H2O + Phosphoenolpyruvate  (cytosol)
   Genes: k141_132_1855_3147

2. ATP:pyruvate 2-O-phosphotransferase, EC 2.7.1.40
   ADP + H+ + Phosphoenolpyruvate -> ATP + Pyruvate  (cytosol)
   Genes: k141_151_11918_13312 or k141_216_45863_47248

3. GTP:pyruvate 2-O-phosphotransferase, EC 2.7.1.40
   H+ + Phosphoenolpyruvate + GDP -> Pyruvate + GTP  (cytosol)
   Genes: k141_151_11918_13312 or k141_216_45863_47248

4. CTP:pyruvate 2-O-phosphotransferase, EC 2.7.1.40
   H+ + Phosphoenolpyruvate + CDP -> Pyruvate + CTP  (cytosol)
   Genes: k141_151_11918_13312 or k141_216_45863_47248

5. CTP:D-fructose-6-phosphate 1-phosphotransferase, EC 2.7.1.11
   CTP + D-fructose-6-phosphate -> H+ + CDP + D-fructose-1,6-bisphosphate  (cytosol)
   Genes: k141_151_10935_11852

6. D-fructose-1,6-bisphosphate D-glyceraldehyde-3-phosphate-lyase (glycerone-phosphate-forming), EC 4.1.2.13, 4.1.2.7
   D-fructose-1,6-bisphosphate <-> Glycerone-phosphate + Glyceraldehyde3-phosphate  (cytosol)
   Genes: k141_141_40513_39662

7. D-glyceraldehyde-3-phosphate aldose-ketose-isomerase, EC 5.3.1.1
   Glyceraldehyde3-phosphate <-> Glycerone-phosphate  (cytosol)
   Genes: k141_216_45043_45783

8. Sedoheptulose 1,7-bisphosphate D-glyceraldehyde-3-phosphate-lyase, EC 4.1.2.13, 4.1.2.7
   Sedoheptulose 1,7-bisphosphate <-> Glycerone-phosphate + D-Erythrose4-phosphate  (cytosol)
   Genes: k141_141_40513_39662

9. D-Fructose 1-phosphate D-glyceraldehyde-3-phosphate-lyase, EC 4.1.2.13, 4.1.2.7
   D-fructose-1-phosphate <-> Glycerone-phosphate + D-Glyceraldehyde  (cytosol)
   Genes: k141_141_40513_39662

10. beta-D-fructose-1,6-bisphosphate D-glyceraldehyde-3-phosphate-lyase (glycerone-phosphate-forming), EC 4.1.2.13, 4.1.2.7
   1,6-di-O-phosphonato-beta-D-fructofuranose <-> Glycerone-phosphate + Glyceraldehyde3-phosphate  (cytosol)
   Genes: k141_141_40513_39662

11. D-Glyceraldehyde-3-phosphate:NAD+ oxidoreductase(phosphorylating), EC 1.2.1.12
   Phosphate + NAD + Glyceraldehyde3-phosphate <-> H+ + NADH + 1,3-Bisphospho-D-glycerate  (cytosol)
   Genes: k141_216_42723_43745

12. ATP:3-phospho-D-glycerate 1-phosphotransferase, EC 2.7.2.3
   ATP + 3-Phosphoglycerate <-> ADP + 1,3-Bisphospho-D-glycerate  (cytosol)
   Genes: k141_216_43820_45028

13. CTP:Sedoheptulose 7-phosphate 1-phosphotransferase, EC 2.7.1.11
   CTP + Sedoheptulose7-phosphate -> H+ + CDP + Sedoheptulose 1,7-bisphosphate  (cytosol)
   Genes: k141_151_10935_11852

14. CTP:D-Tagatose 6-phosphate 1-phosphotransferase, EC 2.7.1.11
   CTP + D-Tagatose 6-phosphate -> H+ + CDP + D-Tagatose 1,6-biphosphate  (cytosol)
   Genes: k141_151_10935_11852

15. CTP:D-fructose-6-phosphate 1-phosphotransferase, EC 2.7.1.11
   CTP + 6-O-phosphonato-beta-D-fructofuranose -> H+ + CDP + 1,6-di-O-phosphonato-beta-D-fructofuranose  (cytosol)
   Genes: k141_151_10935_11852

16. UTP:pyruvate 2-O-phosphotransferase, EC 2.7.1.40
   H+ + UDP + Phosphoenolpyruvate -> Pyruvate + UTP  (cytosol)
   Genes: k141_151_11918_13312 or k141_216_45863_47248

17. UTP:D-fructose-6-phosphate 1-phosphotransferase, EC 2.7.1.11
   UTP + D-fructose-6-phosphate -> H+ + UDP + D-fructose-1,6-bisphosphate  (cytosol)
   Genes: k141_151_10935_11852

18. UTP:Sedoheptulose 7-phosphate 1-phosphotransferase, EC 2.7.1.11
   UTP + Sedoheptulose7-phosphate -> H+ + UDP + Sedoheptulose 1,7-bisphosphate  (cytosol)
   Genes: k141_151_10935_11852

19. UTP:D-Tagatose 6-phosphate 1-phosphotransferase, EC 2.7.1.11
   UTP + D-Tagatose 6-phosphate -> H+ + UDP + D-Tagatose 1,6-biphosphate  (cytosol)
   Genes: k141_151_10935_11852

20. UTP:D-fructose-6-phosphate 1-phosphotransferase, EC 2.7.1.11
   UTP + 6-O-phosphonato-beta-D-fructofuranose -> H+ + UDP + 1,6-di-O-phosphonato-beta-D-fructofuranose  (cytosol)
   Genes: k141_151_10935_11852

21. ITP:pyruvate 2-O-phosphotransferase, EC 2.7.1.40
   H+ + Phosphoenolpyruvate + IDP -> Pyruvate + ITP  (cytosol)
   Genes: k141_151_11918_13312 or k141_216_45863_47248

22. ITP:D-fructose-6-phosphate 1-phosphotransferase, EC 2.7.1.11
   ITP + D-fructose-6-phosphate -> H+ + IDP + D-fructose-1,6-bisphosphate  (cytosol)
   Genes: k141_151_10935_11852

23. ITP:Sedoheptulose 7-phosphate 1-phosphotransferase, EC 2.7.1.11
   ITP + Sedoheptulose7-phosphate -> H+ + IDP + Sedoheptulose 1,7-bisphosphate  (cytosol)
   Genes: k141_151_10935_11852

24. ITP:D-Tagatose 6-phosphate 1-phosphotransferase, EC 2.7.1.11
   ITP + D-Tagatose 6-phosphate -> H+ + IDP + D-Tagatose 1,6-biphosphate  (cytosol)
   Genes: k141_151_10935_11852

25. ITP:D-fructose-6-phosphate 1-phosphotransferase, EC 2.7.1.11
   ITP + 6-O-phosphonato-beta-D-fructofuranose -> H+ + IDP + 1,6-di-O-phosphonato-beta-D-fructofuranose  (cytosol)
   Genes: k141_151_10935_11852

26. dATP:pyruvate 2-O-phosphotransferase, EC 2.7.1.40
   H+ + Phosphoenolpyruvate + dADP -> Pyruvate + dATP  (cytosol)
   Genes: k141_151_11918_13312 or k141_216_45863_47248

27. dGTP:pyruvate 2-O-phosphotransferase, EC 2.7.1.40
   H+ + Phosphoenolpyruvate + dGDP -> Pyruvate + dGTP  (cytosol)
   Genes: k141_151_11918_13312 or k141_216_45863_47248

28. NTP:pyruvate O2-phosphotransferase, EC 2.7.1.40
   H+ + Phosphoenolpyruvate + NDP -> Pyruvate + NTP  (cytosol)
   Genes: k141_151_11918_13312 or k141_216_45863_47248

29. ATP:D-fructose-6-phosphate 1-phosphotransferase, EC 2.7.1.11
   ATP + D-fructose-6-phosphate -> ADP + H+ + D-fructose-1,6-bisphosphate  (cytosol)
   Genes: k141_151_10935_11852

30. 2-Phospho-D-glycerate 2,3-phosphomutase, EC 5.4.2.12
   2-Phospho-D-glycerate <-> 3-Phosphoglycerate  (cytosol)
   Genes: k141_132_210_1781

31. ATP:Sedoheptulose 7-phosphate 1-phosphotransferase, EC 2.7.1.11
   ATP + Sedoheptulose7-phosphate -> ADP + H+ + Sedoheptulose 1,7-bisphosphate  (cytosol)
   Genes: k141_151_10935_11852

32. ATP:D-tagatose-6-phosphate 1-phosphotransferase, EC 2.7.1.11
   ATP + D-Tagatose 6-phosphate -> ADP + H+ + D-Tagatose 1,6-biphosphate  (cytosol)
   Genes: k141_151_10935_11852

33. 3-Phospho-D-erythronate hydro-lyase, EC 4.2.1.11
   3-Phospho-D-erythronate <-> H2O + Phosphoenol-4-deoxy-3-tetrulosonate  (cytosol)
   Genes: k141_132_1855_3147

34. ATP:D-fructose-6-phosphate 1-phosphotransferase, EC 2.7.1.11
   ATP + 6-O-phosphonato-beta-D-fructofuranose -> ADP + H+ + 1,6-di-O-phosphonato-beta-D-fructofuranose  (cytosol)
   Genes: k141_151_10935_11852

Genes: k141_151_11918_13312, k141_216_45863_47248, k141_132_1855_3147, k141_151_10935_11852, k141_216_45043_45783, k141_216_42723_43745, k141_141_40513_39662, k141_216_43820_45028, k141_132_210_1781